Cardiolipin Biosynthesis CL(18:2(9Z,12Z)/16:1(9Z)/14:0/18:0) (SMP0217018)

Organism: Homo sapiens
Category: Metabolite Pathway / Metabolic

Description:
Cardiolipin (CL) is an important component of the inner mitochondrial membrane where it constitutes about 20% of the total lipid composition. It is essential for the optimal function of numerous enzymes that are involved in mitochondrial energy metabolism (Wikipedia). Cardiolipin biosynthesis occurs mainly in the mitochondria, but there also exists an alternative synthesis route for CDP-diacylglycerol that takes place in the endoplasmic reticulum. This second route may supplement this pathway. All membrane-localized enzymes are coloured dark green in the image. First, dihydroxyacetone phosphate (or glycerone phosphate) from glycolysis is used by the cytosolic enzyme glycerol-3-phosphate dehydrogenase [NAD(+)] to synthesize sn-glycerol 3-phosphate. Second, the mitochondrial outer membrane enzyme glycerol-3-phosphate acyltransferase esterifies an acyl-group to the sn-1 position of sn-glycerol 3-phosphate to form 1-acyl-sn-glycerol 3-phosphate (lysophosphatidic acid or LPA). Third, the enzyme 1-acyl-sn-glycerol-3-phosphate acyltransferase converts LPA into phosphatidic acid (PA or 1,2-diacyl-sn-glycerol 3-phosphate) by esterifying an acyl-group to the sn-2 position of the glycerol backbone. PA is then transferred to the inner mitochondrial membrane to continue cardiolipin synthesis. Fourth, magnesium-dependent phosphatidate cytidylyltransferase catalyzes the conversion of PA into CDP-diacylglycerol. Fifth, CDP-diacylglycerol--glycerol-3-phosphate 3-phosphatidyltransferase synthesizes phosphatidylglycerophosphate (PGP). Sixth, phosphatidylglycerophosphatase and protein-tyrosine phosphatase dephosphorylates PGP to form phosphatidylglycerol (PG). Last, cardiolipin synthase catalyzes the synthesis of cardiolipin by transferring a phosphatidyl group from a second CDP-diacylglycerol to PG. It requires a divalent metal cation cofactor.

References:
PMID 16678169, PMID 21173190, PMID 22409430, PMID 18238778, PMID 24549054, PMID 7772607, PMID 14702039, PMID 17974005